Folate biosynthesis in an organism or community that the file does not name
Subsystem of GFM_MEintmetabat6647_SEED_model (celawson87/reverseEcology), a genome-scale metabolic model of an organism or community that the file does not name. It holds 4 reactions and 3 genes.
The model file names no subsystems; reactions are grouped by the subsystem or pathway that their identifiers have in BiGG, VMH, KEGG or MetaCyc, so a group may be only a fragment of its pathway.

- L-Glutamine + Chorismate <=> ADC + L-Glutamate in the cytosol_0. chorismate:L-glutamine aminotransferase (EC 2.6.1.85), encoded by kb|g.236123.CDS.473.
- ATP + Tetrahydrofolate + L-Glutamate => H+ + Phosphate + THF-L-glutamate + ADP in the cytosol_0. Tetrahydrofolate:L-glutamate gamma-ligase (ADP-forming) (EC 6.3.2.17), encoded by kb|g.236123.CDS.344 and kb|g.236123.CDS.344.
- Dihydropteroate + ATP + L-Glutamate => H+ + Dihydrofolate + Phosphate + ADP in the cytosol_0. 7,8-dihydropteroate:L-glutamate ligase (ADP-forming) (EC 6.3.2.17), encoded by kb|g.236123.CDS.344 and kb|g.236123.CDS.344.
- ADC => H+ + Pyruvate + ABEE in the cytosol_0. 4-amino-4-deoxychorismate pyruvate-lyase (EC 4.1.3.38), encoded by kb|g.236123.CDS.472.